Nucleotide salvage pathway in Enterococcus faecium HF50215
Subsystem of AGORA2 Enterococcus faecium HF50215, a genome-scale metabolic model of Enterococcus faecium HF50215, version 2.01. It holds 4 reactions and 4 genes.

1. Adenine Phosphoribosyltransferase, EC 2.4.2.7, 2.4.2.8
   Adenine + 5-Phospho-alpha-D-ribose 1-diphosphate -> AMP + Diphosphate  (cytosol)
   Genes: SSG_RS10310

2. Guanine Phosphoribosyltransferase, EC 2.4.2.22, 2.4.2.7, 2.4.2.8
   Guanine + 5-Phospho-alpha-D-ribose 1-diphosphate -> GMP + Diphosphate  (cytosol)
   Genes: SSG_RS15265

3. Hypoxanthine Phosphoribosyltransferase (Hypoxanthine), EC 2.4.2.8
   Hypoxanthine + 5-Phospho-alpha-D-ribose 1-diphosphate -> IMP + Diphosphate  (cytosol)
   Genes: SSG_RS15265

4. uracil phosphoribosyltransferase, EC 2.4.2.9
   5-Phospho-alpha-D-ribose 1-diphosphate + uracil -> Diphosphate + UMP  (cytosol)
   Genes: (SSG_RS14090 or SSG_RS10110) and SSG_RS10110